One subsystem of SRR9205827.asm1 (Gibbons-Lab/2021_microbiome_course_data), a genome-scale metabolic model of an organism or community that the file does not name: 6 reactions and 3 genes.
The model file names no subsystems; reactions are grouped by the subsystem or pathway that their identifiers have in BiGG, VMH, KEGG or MetaCyc, so a group may be only a fragment of its pathway.

reaction | equation | compartment | EC | gene rule | PMID
L-aminoadipate-semialdehyde dehydrogenase (NADH) | L 2 Aminoadipate 6 semialdehyde + H2O + NAD+ => L 2 Aminoadipate + 2 H+ + NADH | cytosol | 1.2.1.31 | - | -
2 aminoadipate transaminase | 2 Oxoadipate + L-Glutamate <=> L 2 Aminoadipate + 2-Oxoglutarate | cytosol | 2.6.1.39 | k141_72_365 | -
Glutaryl-CoA synthetase | ATP + CoA + Glutarate => ADP + Glutaryl-CoA mitochondria + Phosphate | cytosol | 6.2.1.6 | k141_35_151 | -
Glutaryl CoAdihydrolipoamide S succinyltransferase | S-Glutaryldihydrolipoamide + CoA <=> Dihydrolipoamide + Glutaryl-CoA mitochondria | cytosol | 2.3.1.61 | k141_23_31 | -
Glutaryl-CoA dehydrogenase (citosol) | FAD + Glutaryl-CoA mitochondria + H+ => Crotonoyl-CoA + CO2 + FADH2 | cytosol | 1.3.8.6, 1.3.99.7 | - | -
2 Oxoadipatelipoamde 2 oxidoreductase decarboxylating and acceptor succinylating | 2 Oxoadipate + H+ + Lipoamide => S-Glutaryldihydrolipoamide + CO2 | cytosol | 1.2.4.2 | k141_23_31 | -

Subsystem: Lysine metabolism